# Cardiolipin Biosynthesis CL(20:4(5Z,8Z,11Z,14Z)/18:4(6Z,9Z,12Z,15Z)/18:4(6Z,9Z,12Z,15Z)/18:0) (SMP0326680)

Organism: Mus musculus
Category: Metabolite Pathway / Metabolic

## Summary
Cardiolipin (CL) is an important component of the inner mitochondrial membrane where it constitutes about 20% of the total lipid composition. It is essential for the optimal function of numerous enzymes that are involved in mitochondrial energy metabolism (Wikipedia). Cardiolipin biosynthesis occurs mainly in the mitochondria, but there also exists an alternative synthesis route for CDP-diacylglycerol that takes place in the endoplasmic reticulum. This second route may supplement this pathway. All membrane-localized enzymes are coloured dark green in the image. First, dihydroxyacetone phosphate (or glycerone phosphate) from glycolysis is used by the cytosolic enzyme glycerol-3-phosphate dehydrogenase [NAD(+)] to synthesize sn-glycerol 3-phosphate. Second, the mitochondrial outer membrane enzyme glycerol-3-phosphate acyltransferase esterifies an acyl-group to the sn-1 position of sn-glycerol 3-phosphate to form 1-acyl-sn-glycerol 3-phosphate (lysophosphatidic acid or LPA). Third, the enzyme 1-acyl-sn-glycerol-3-phosphate acyltransferase converts LPA into phosphatidic acid (PA or 1,2-diacyl-sn-glycerol 3-phosphate) by esterifying an acyl-group to the sn-2 position of the glycerol backbone. PA is then transferred to the inner mitochondrial membrane to continue cardiolipin synthesis. Fourth, magnesium-dependent phosphatidate cytidylyltransferase catalyzes the conversion of PA into CDP-diacylglycerol. Fifth, CDP-diacylglycerol--glycerol-3-phosphate 3-phosphatidyltransferase synthesizes phosphatidylglycerophosphate (PGP). Sixth, phosphatidylglycerophosphatase and protein-tyrosine phosphatase dephosphorylates PGP to form phosphatidylglycerol (PG). Last, cardiolipin synthase catalyzes the synthesis of cardiolipin by transferring a phosphatidyl group from a second CDP-diacylglycerol to PG. It requires a divalent metal cation cofactor.

## References
PMID 3027100, PMID 3755721, PMID 3015943, PMID 1721057, PMID 16682971, PMID 16141072